De Novo Triacylglycerol Biosynthesis TG(20:0/20:1(11Z)/18:2(9Z,12Z)) (PW135279)

Organism: Mus musculus
Category: Metabolic
Propagated by homology from PW019998

Reactions among these elements
1. Dihydroxyacetone phosphate + NADH => Glycerol 3-phosphate + NAD; catalyst: Glycerol-3-phosphate dehydrogenase [NAD(+)], cytoplasmic (Gpd1)
2. Eicosanoyl-CoA + Glycerol 3-phosphate => Coenzyme A + LysoPA(20:0/0:0); catalyst: Glycerol-3-phosphate acyltransferase (Gpam)
3. LysoPA(20:0/0:0) + Gondoyl-CoA => Coenzyme A + PA(20:0/20:1(11Z)); catalyst: 1-Acyl-sn-glycerol-3-phosphate acyltransferase (Agpat2)
4. PA(20:0/20:1(11Z)) + Water => DG(20:0/20:1(11Z)/0:0) + Phosphate; catalyst: Phosphatidate phosphatase (Lpin1)
5. DG(20:0/20:1(11Z)/0:0) + Linoleoyl-CoA => TG(20:0/20:1(11Z)/18:2(9Z,12Z)) + Coenzyme A; catalyst: Diacylglycerol O-acyltransferase

Proteins
Glycerol-3-phosphate dehydrogenase [NAD(+)], cytoplasmic (Gpd1, P13707)

Metabolites
Coenzyme A; DG(20:0/20:1(11Z)/0:0); Dihydroxyacetone phosphate; Eicosanoyl-CoA; Glycerol 3-phosphate; Gondoyl-CoA; Hydrogen Ion; Linoleoyl-CoA; LysoPA(20:0/0:0); NAD; NADH; PA(20:0/20:1(11Z)); Phosphate; TG(20:0/20:1(11Z)/18:2(9Z,12Z)); Water

Summary
A triglyceride (TG, triacylglycerol, TAG, or triacylglyceride) is an ester derived from glycerol and three fatty acids. Triglycerides are the main constituents of body fat in humans and other animals, as well as vegetable fat. They are also present in the blood to enable the bidirectional transference of adipose fat and blood glucose from the liver, and are a major component of human skin oils. (Wikipedia) De novo biosynthesis of triglycerides is also known as the phosphatidic acid pathway, and it is mainly associated with the liver and adipose tissue. All membrane-localized enzymes are coloured dark green in the image. First, dihydroxyacetone phosphate (or glycerone phosphate) from glycolysis is used by the cytosolic enzyme glycerol-3-phosphate dehydrogenase [NAD(+)] to synthesize sn-glycerol 3-phosphate. Second, the mitochondrial outer membrane enzyme glycerol-3-phosphate acyltransferase esterifies an acyl-group to the sn-1 position of sn-glycerol 3-phosphate to form 1-acyl-sn-glycerol 3-phosphate (lysophosphatidic acid or LPA). The next three steps are localized to the endoplasmic reticulum membrane. The enzyme 1-acyl-sn-glycerol-3-phosphate acyltransferase converts LPA into phosphatidic acid (1,2-diacyl-sn-glycerol 3-phosphate) by esterifying an acyl-group to the sn-2 position of the glycerol backbone. Next, magnesium-dependent phosphatidate phosphatase catalyzes the conversion of phosphatidic acid into diacylglycerol. Last, the enzyme diacylglycerol O-acyltransferase synthesizes triacylglycerol from diacylglycerol and a fatty acyl-CoA.